Cysteine Metabolism in Saccharomyces cerevisiae S288C
Subsystem of Results_151006_Aerobic_0.25_iMM904_NADcorrected_1127_FTHFLm_Rintala_Aerobic (tlawrence3/Tasmanian-Devil), a genome-scale metabolic model of Saccharomyces cerevisiae S288C. It holds 6 reactions and 9 genes.
The model file names no subsystems; reactions are grouped by the subsystem or pathway that their identifiers have in BiGG, VMH, KEGG or MetaCyc, so a group may be only a fragment of its pathway.

- O Acetyl L serine + Hydrogen_sulfide → Acetate + L_Cysteine + H in the cytosol. Cysteine synthase (EC 2.5.1.47, 2.5.1.65), encoded by MCY1 [YGR012W].
- ADP + H + Sulfate ⇌ Adenosine 5 phosphosulfate + Phosphate in the cytosol. Sulfate adenylyltransferase  ADP (EC 2.7.7.5), encoded by APA1 [YCL050C].
- Adenosine 5 phosphosulfate + ATP → ADP + H + 3 Phosphoadenylyl sulfate in the cytosol. Adenylyl-sulfate kinase (EC 2.7.1.25), encoded by MET14 [YKL001C].
- 3 Phosphoadenylyl sulfate + Reduced_thioredoxin → 2 H + Adenosine 3 5 bisphosphate + Sulfite + Oxidized_thioredoxin in the cytosol. Phosphoadenylyl-sulfate reductase (thioredoxin) (EC 1.8.4.8), encoded by (MET16 [YPR167C] and TRX1 [YLR043C]) or (MET16 [YPR167C] and TRX2 [YGR209C]).
- H2O + Adenosine 3 5 bisphosphate → AMP + Phosphate in the cytosol. 3',5'-bisphosphate nucleotidase (EC 3.1.3.7, 3.1.3.97), encoded by MET22 [YOL064C].
- 3 H2O + Hydrogen_sulfide + 3 NADP+ ⇌ 5 H + 3 Nicotinamide adenine dinucleotide phosphate reduced + Sulfite in the cytosol. Sulfite reductase (NADPH2) (EC 1.8.1.2), encoded by MET10 [YFR030W] or MET5 [YJR137C].